Ether lipid metabolism in Sulfolobus islandicus (strain L.S.2.15 / Lassen #1)
Subsystem of Path2Models BMID000000141205, a genome-scale metabolic model of Sulfolobus islandicus (strain L.S.2.15 / Lassen #1). It holds 2 reactions and 1 gene.
The model assigns no subsystems; reactions are grouped by the KEGG pathway of their KEGG reaction, so a group may be only a fragment of its pathway. Arrows are two-way because the pipeline did not curate directions.

reaction | equation | compartment | EC | gene rule | PMID
Plasmenylethanolamine ethanolamine phosphohydrolase | H(+) + phosphoethanolamine + 1-O-(alk-1-enyl)-2-O-acylglycerol <-> 1-(alk-1-enyl)-2-acyl-sn-glycero-3-phosphoethanolamine + H2O | intracellular | 3.1.4.3 | LS215_RS05170 | -
R07384 | H(+) + 1-(alk-1-enyl)-2-acyl-sn-glycero-3-phosphoethanolamine + CMP <-> 1-O-(alk-1-enyl)-2-O-acylglycerol + CDP-ethanolamine(1-) | intracellular | 2.7.8.1 | LS215_RS05170 | -